Aminoacyl-tRNA biosynthesis in Ruminococcus sp. CAG:563 (metagenomic species pangenome msp_0708)
Subsystem of Gut microbiome atlas model msp_0708, a genome-scale metabolic model of Ruminococcus sp. CAG:563 (metagenomic species pangenome msp_0708). It holds 18 reactions.
The model file names no subsystems; reactions are grouped by the subsystem or pathway that their identifiers have in BiGG, VMH, KEGG or MetaCyc, so a group may be only a fragment of its pathway.

- ATP + H+ + L-Tyrosine + tRNA(Tyr) => PPi + AMP + L-Tyrosyl-tRNA(Tyr) in the cytosol. L-Tyrosine:tRNA(Tyr) ligase (AMP-forming) (EC 6.1.1.1), no gene assigned.
- ATP + L-Alanine + H+ + tRNA(Ala) => PPi + AMP + L-Alanyl-tRNA in the cytosol. L-Alanine:tRNA(Ala) ligase (AMP-forming) (EC 6.1.1.7), no gene assigned.
- ATP + L-Arginine + H+ + tRNA(Arg) => PPi + AMP + L-Arginyl-tRNA in the cytosol. L-Arginine:tRNA(Arg) ligase (AMP-forming) (EC 6.1.1.19), no gene assigned.
- ATP + H+ + L-Asparagine + tRNA(Asn) => PPi + AMP + Asn-tRNA(Asn) in the cytosol. L-Asparagine:tRNA(Asn) ligase (AMP-forming) (EC 6.1.1.22), no gene assigned.
- ATP + H+ + L-Cysteine + tRNA(Cys) => PPi + AMP + L-Cysteinyl-tRNA(Cys) in the cytosol. L-Cysteine:tRNA(Cys) ligase (AMP-forming) (EC 6.1.1.16), no gene assigned.
- ATP + L-Glutamine + H+ + tRNA(Gln) => PPi + AMP + Gln-tRNA(Gln) in the cytosol. L-Glutamine:tRNA(Gln) ligase (AMP-forming) (EC 6.1.1.18), no gene assigned.
- ATP + Glycine + H+ + tRNA(Gly) => PPi + AMP + Glycyl-tRNA(Gly) in the cytosol. Glycine:tRNA(Gly) ligase (AMP-forming) (EC 6.1.1.14), no gene assigned.
- ATP + H+ + L-Histidine + tRNA(His) => PPi + AMP + L-Histidyl-tRNA(His) in the cytosol. L-Histidine:tRNA(His) ligase (AMP-forming) (EC 6.1.1.21), no gene assigned.
- ATP + H+ + L-Isoleucine + tRNA(Ile) => PPi + AMP + L-Isoleucyl-tRNA(Ile) in the cytosol. L-Isoleucine:tRNA(Ile) ligase (AMP-forming) (EC 6.1.1.5), no gene assigned.
- ATP + H+ + L-Leucine + tRNA(Leu) => PPi + AMP + L-Leucyl-tRNA in the cytosol. L-Leucine:tRNA(Leu) ligase (AMP-forming) (EC 6.1.1.4), no gene assigned.
- ATP + L-Methionine + H+ + tRNA(Met) => PPi + AMP + L-Methionyl-tRNA in the cytosol. L-Methionine:tRNAMet ligase (AMP-forming) (EC 6.1.1.10), no gene assigned.
- ATP + L-Phenylalanine + H+ + tRNA(Phe) => PPi + AMP + L-Phenylalanyl-tRNA(Phe) in the cytosol. L-Phenylalanine:tRNA(Ala) ligase (AMP-forming) (EC 6.1.1.20), no gene assigned.
- ATP + H+ + L-Proline + tRNA(Pro) => PPi + AMP + L-Prolyl-tRNA(Pro) in the cytosol. L-Proline:tRNA(Pro) ligase (AMP-forming) (EC 6.1.1.15), no gene assigned.
- ATP + L-Serine + tRNA(Ser) => PPi + AMP + L-Seryl-tRNA(Ser) in the cytosol. L-Serine:tRNA(Ser) ligase (AMP-forming) (EC 6.1.1.11), no gene assigned.
- ATP + L-Threonine + tRNA(Thr) => PPi + AMP + L-Threonyl-tRNA(Thr) in the cytosol. L-Threonine:tRNA(Thr) ligase (AMP-forming) (EC 6.1.1.3), no gene assigned.
- ATP + L-Tryptophan + H+ + tRNA(Trp) => PPi + AMP + L-Tryptophanyl-tRNA(Trp) in the cytosol. L-Tryptophan -tRNA(Trp) ligase (AMP-forming) (EC 6.1.1.2), no gene assigned.
- ATP + H+ + L-Valine + tRNA(Val) => PPi + AMP + L-Valyl-tRNA(Val) in the cytosol. L-Valine:tRNAVal ligase (AMP-forming) (EC 6.1.1.9), no gene assigned.
- ATP + L-Aspartate + H+ + tRNA(Asp) => PPi + AMP + L-Aspartyl-tRNA(Asp) in the cytosol. L-Aspartate:tRNA(Asp) ligase (AMP-forming) (EC 6.1.1.12, 6.1.1.23), no gene assigned.